One subsystem of 2702.492 (emmamglass/bacterialvaginosis_interactions), a genome-scale metabolic model of Gardnerella vaginalis: 4 reactions and 4 genes.
The model file names no subsystems; reactions are grouped by the subsystem or pathway that their identifiers have in BiGG, VMH, KEGG or MetaCyc, so a group may be only a fragment of its pathway.
The model names genes by KEGG entries, such as hde:HDEF_2129. These are probably homologs, not this organism's own genes.

- (R)-S-Lactoylglutathione + H2O <=> GSH + D-Lactate + H+ in the cytosol. Glyoxalase Ii (EC 3.1.2.6), encoded by hde:HDEF_2129.
- CoA + Pyruvate <=> Formate + Acetyl-CoA in the cytosol. Pyruvate Formate Lyase (EC 2.3.1.54), encoded by gvg:HMPREF0421_20633.
- NTP + Pyruvate <=> NDP + Phosphoenolpyruvate + H+ in the cytosol. NTP:pyruvate O2-phosphotransferase (EC 2.7.1.40), encoded by gva:HMPREF0424_0607.
- H2O + CO2 + Phosphoenolpyruvate <=> Phosphate + Oxaloacetate + H+ in the cytosol. Phosphoenolpyruvate Carboxylase (EC 4.1.1.31), encoded by gva:HMPREF0424_0018.

Subsystem: Pyruvate metabolism